# 2-Oxocarboxylic acid metabolism - Desulfovibrio falkowii
KEGG pathway dfk01210
Organism: Desulfovibrio falkowii (Prokaryotes > Bacteria > Thermodesulfobacteriota > Desulfovibrio)
The steps and any description are KEGG's general ones. This genome's genes are matched to them by orthology.
Only part of this genome's gene assignments is listed here.
Class: Pathway map

2-Oxocarboxylic acids, also called 2-oxo acids and alpha-keto acids, are the most elementary set of metabolites that includes pyruvate (2-oxopropanoate), 2-oxobutanoate, oxaloacetate (2-oxosuccinate) and 2-oxoglutarate. This diagram illustrates the architecture of chain extension and modification reaction modules for 2-oxocarboxylic acids. The chain extension module RM001 is a tricarboxylic pathway where acetyl-CoA derived carbon is used to extend the chain length by one. The chain modification modules RM002 (including RM032) and RM033, together with a reductive amination step (RC00006 or RC00036), generate basic and branched-chain amino acids, respectively. The modification module RM030 is used in the biosynthesis of glucosinolates, a class of plant secondary metabolites, for conversion to oxime followed by addition of thio-glucose moiety. Furthermore, the chain extension from 2-oxoadipate to 2-oxosuberate is followed by coenzyme B biosynthesis in methonogenic archaea.

Citrate cycle, first carbon oxidation, oxaloacetate => 2-oxoglutarate (module M00010, partly present):
Step 1: Oxaloacetate + Acetyl-CoA => Citrate. Citrate + CoA <=> Acetyl-CoA + H2O + Oxaloacetate (R00351, EC 2.3.3.3). Catalysed by citrate (Re)-synthase: ACF3NB_10720.
Step 2: Citrate => Isocitrate. Reaction R01325 then R01900 or R01324.
Step 3: Isocitrate => 2-Oxoglutarate. Isocitrate + NADP+ <=> Oxalosuccinate + NADPH + H+ (R01899, EC 1.1.1.42). Catalysed by isocitrate dehydrogenase: icd (ACF3NB_10725). Then: Oxalosuccinate <=> 2-Oxoglutarate + CO2 (R00268, EC 1.1.1.42). Catalysed by isocitrate dehydrogenase: icd. Alternatively: Isocitrate + NADP+ <=> 2-Oxoglutarate + CO2 + NADPH + H+ (R00267, EC 1.1.1.42). Catalysed by isocitrate dehydrogenase: icd.

Further reactions:
- Pyruvate => (S)-2-Acetolactate. (S)-2-Acetolactate + CO2 <=> 2 Pyruvate (R00226, EC 2.2.1.6). Catalysed by acetolactate synthase I/III small subunit: ilvN (ACF3NB_00385).
- 2-Oxobutanoate => (S)-2-Aceto-2-hydroxybutanoate. Pyruvate + 2-Oxobutanoate <=> (S)-2-Aceto-2-hydroxybutanoate + CO2 (R08648, EC 2.2.1.6). Catalysed by acetolactate synthase I/III small subunit: ilvN.
- N-Acetyl-L-glutamate => N-Acetyl-L-glutamate 5-phosphate. ATP + N-Acetyl-L-glutamate <=> ADP + N-Acetyl-L-glutamate 5-phosphate (R02649, EC 2.7.2.8). Catalysed by acetylglutamate kinase: argB (ACF3NB_10290).
- N-Acetyl-L-glutamate 5-phosphate => N-Acetyl-L-glutamate 5-semialdehyde. N-Acetyl-L-glutamate 5-semialdehyde + Orthophosphate + NADP+ <=> N-Acetyl-L-glutamate 5-phosphate + NADPH + H+ (R03443, EC 1.2.1.38). Catalysed by N-acetyl-gamma-glutamyl-phosphate reductase: argC (ACF3NB_07055).
- D-erythro-3-Methylmalate => 2-Oxobutanoate. 2-Oxobutanoate + CO2 + NADH + H+ <=> D-erythro-3-Methylmalate + NAD+ (R00994, EC 1.1.1.85). Catalysed by 3-isopropylmalate dehydrogenase: leuB (ACF3NB_08550).
- (2R,3S)-3-Isopropylmalate => (2S)-2-Isopropyl-3-oxosuccinate. (2R,3S)-3-Isopropylmalate + NAD+ <=> (2S)-2-Isopropyl-3-oxosuccinate + NADH + H+ (R04426, EC 1.1.1.85). Catalysed by 3-isopropylmalate dehydrogenase: leuB.
- Pyruvate => Acetyl-CoA. 2 Reduced ferredoxin + Acetyl-CoA + CO2 + 2 H+ <=> 2 Oxidized ferredoxin + Pyruvate + CoA (R01196, EC 1.2.7.1). Catalysed by pyruvate-ferredoxin/flavodoxin oxidoreductase: nifJ (ACF3NB_09710).
- Pyruvate => Acetyl-CoA. Pyruvate + CoA + Oxidized flavodoxin <=> Acetyl-CoA + CO2 + Reduced flavodoxin (R10866, EC 1.2.8.1). Catalysed by pyruvate-ferredoxin/flavodoxin oxidoreductase: nifJ.
- (2R,3S)-3-Isopropylmalate => 4-Methyl-2-oxopentanoate. (2R,3S)-3-Isopropylmalate + NAD+ <=> 4-Methyl-2-oxopentanoate + CO2 + NADH + H+ (R10052, EC 1.1.1.85). Catalysed by 3-isopropylmalate dehydrogenase: leuB.

Modules complete in this genome:
- Pyruvate oxidation, pyruvate => acetyl-CoA (M00307)
